# Glycerophospholipid metabolism - Streptomyces sp. ICC1
KEGG pathway stii00564
Organism: Streptomyces sp. ICC1 (Prokaryotes > Bacteria > Actinomycetota > Streptomyces)
Projected from a reference pathway through KEGG orthologs, so not all of it need apply to this organism.
Only part of this genome's gene assignments is listed here.
Class: Metabolism > Lipid metabolism

Reactions
CDP-diacylglycerol => Phosphatidylserine. CDP-diacylglycerol + L-Serine <=> CMP + Phosphatidylserine (R01800, EC 2.7.8.8). Catalysed by CDP-diacylglycerol---serine O-phosphatidyltransferase: pssA (DRB96_25060).
Phosphatidylcholine => Choline phosphate + 1,2-Diacyl-sn-glycerol. Phosphatidylcholine + H2O <=> 1,2-Diacyl-sn-glycerol + Choline phosphate (R01312, EC 3.1.4.3). Catalysed by phospholipase C: DRB96_04785.
Phosphatidylethanolamine => Ethanolamine phosphate + 1,2-Diacyl-sn-glycerol. Phosphatidylethanolamine + H2O <=> 1,2-Diacyl-sn-glycerol + Ethanolamine phosphate (R02052, EC 3.1.4.3). Catalysed by phospholipase C: DRB96_04785.
CDP-diacylglycerol => Phosphatidylglycerophosphate. CDP-diacylglycerol + sn-Glycerol 3-phosphate <=> CMP + Phosphatidylglycerophosphate (R01801, EC 2.7.8.5). Catalysed by CDP-diacylglycerol---glycerol-3-phosphate 3-phosphatidyltransferase: pgsA (DRB96_33320).
Phosphatidylglycerol => 1,2-Diacyl-sn-glycerol + 1,2-Diacyl-sn-glycerol. Phosphatidylglycerol + H2O <=> 1,2-Diacyl-sn-glycerol + sn-Glycerol 3-phosphate (R02027, EC 3.1.4.3). Catalysed by phospholipase C: DRB96_04785.
CDP-diacylglycerol + Phosphatidylglycerol => Cardiolipin. Phosphatidylglycerol + CDP-diacylglycerol <=> Cardiolipin + CMP (R02030, EC 2.7.8.41). Catalysed by cardiolipin synthase (CMP-forming): DRB96_39400.
Phosphatidylglycerol => Cardiolipin. 2 Phosphatidylglycerol <=> Cardiolipin + Glycerol (R07390, EC 2.7.8.-). Catalysed by cardiolipin synthase A/B: DRB96_08320.

Modules complete in this genome
Phosphatidylethanolamine (PE) biosynthesis, PA => PS => PE (M00093)
